One subsystem of AGORA2 Campylobacter jejuni subsp jejuni S3, a genome-scale metabolic model of Campylobacter jejuni subsp jejuni S3, version 2.01: 3 reactions and 3 genes.

1. 6, 7-Dihydropteridine Reductase, EC 1.5.1.34
   6,7-dihydrobiopterin + H+ + NADH → NAD+ + 5,6,7,8-tetrahydrobiopterin  (cytosol)
   Genes: CJS3_RS05485 or CJS3_RS05490

2. GTP Cyclohydrolase I, EC 3.5.4.16
   GTP + H2O → 7,8-dihydroneopterin 3-triphosphate(4-) + Formate + H+  (cytosol)
   Genes: 718271.4.190_1.peg

3. NADPH:6, 7-Dihydropteridine Oxidoreductase Ec:1.5.1.34
   6,7-dihydrobiopterin + H+ + NADPH → NADP+ + 5,6,7,8-tetrahydrobiopterin  (cytosol)
   Genes: CJS3_RS05485 or CJS3_RS05490

Genes: CJS3_RS05485, CJS3_RS05490, 718271.4.190_1.peg

Subsystem: Tetrahydrobiopterin metabolism